Cardiolipin Biosynthesis CL(18:2(9Z,12Z)/18:1(9Z)/22:5(4Z,7Z,10Z,13Z,16Z)/22:5(7Z,10Z,13Z,16Z,19Z)) (SMP0029382, PW030259)

Organism: Homo sapiens
Category: Metabolic

Description:
Cardiolipin (CL) is an important component of the inner mitochondrial membrane where it constitutes about 20% of the total lipid composition. It is essential for the optimal function of numerous enzymes that are involved in mitochondrial energy metabolism. (Wikipedia) Cardiolipin biosynthesis occurs mainly in the mitochondria, but there also exists an alternative synthesis route for CDP-diacylglycerol that takes place in the endoplasmic reticulum. This second route may supplement this pathway. All membrane-localized enzymes are coloured dark green in the image. First, dihydroxyacetone phosphate (or glycerone phosphate) from glycolysis is used by the cytosolic enzyme glycerol-3-phosphate dehydrogenase [NAD(+)] to synthesize sn-glycerol 3-phosphate. Second, the mitochondrial outer membrane enzyme glycerol-3-phosphate acyltransferase esterifies an acyl-group to the sn-1 position of sn-glycerol 3-phosphate to form 1-acyl-sn-glycerol 3-phosphate (lysophosphatidic acid or LPA). Third, the enzyme 1-acyl-sn-glycerol-3-phosphate acyltransferase converts LPA into phosphatidic acid (PA or 1,2-diacyl-sn-glycerol 3-phosphate) by esterifying an acyl-group to the sn-2 position of the glycerol backbone. PA is then transferred to the inner mitochondrial membrane to continue cardiolipin synthesis. Fourth, magnesium-dependent phosphatidate cytidylyltransferase catalyzes the conversion of PA into CDP-diacylglycerol. Fifth, CDP-diacylglycerol--glycerol-3-phosphate 3-phosphatidyltransferase synthesizes phosphatidylglycerophosphate (PGP). Sixth, phosphatidylglycerophosphatase and protein-tyrosine phosphatase dephosphorylates PGP to form phosphatidylglycerol (PG). Last, cardiolipin synthase catalyzes the synthesis of cardiolipin by transferring a phosphatidyl group from a second CDP-diacylglycerol to PG. It requires a divalent metal cation cofactor.

Proteins:
Phosphatidate cytidylyltransferase 2 (CDS2, O95674); Cardiolipin synthase (CRLS1, Q9UJA2); CDP-diacylglycerol--glycerol-3-phosphate 3-phosphatidyltransferase, mitochondrial (PGS1, Q32NB8); Glycerol-3-phosphate acyltransferase 1, mitochondrial (GPAM, Q9HCL2); Glycerol-3-phosphate dehydrogenase [NAD(+)], cytoplasmic (GPD1, P21695); Phosphatidylglycerophosphatase and protein-tyrosine phosphatase 1 (PTPMT1, Q8WUK0); 1-acyl-sn-glycerol-3-phosphate acyltransferase epsilon (AGPAT5, Q9NUQ2)

Metabolites:
CDP-DG(18:2(9Z,12Z)/18:1(9Z)); CDP-DG(22:5(4Z,7Z,10Z,13Z,16Z)/22:5(7Z,10Z,13Z,16Z,19Z)); CL(18:2(9Z,12Z)/18:1(9Z)/22:5(4Z,7Z,10Z,13Z,16Z)/22:5(7Z,10Z,13Z,16Z,19Z)); Coenzyme A; Cytidine monophosphate; Cytidine triphosphate; Dihydroxyacetone phosphate; Glycerol 3-phosphate; Hydrogen Ion; LPA(18:2(9Z,12Z)/0:0); Linoleoyl-CoA; NAD; NADH; Oleoyl-CoA; PA(18:2(9Z,12Z)/18:1(9Z)); PG(18:2(9Z,12Z)/18:1(9Z)); PGP(18:2(9Z,12Z)/18:1(9Z)); Phosphate; Pyrophosphate; Water

Steps:
1. NADH + Dihydroxyacetone phosphate + Hydrogen Ion => NAD + Glycerol 3-phosphate; catalyst: Glycerol-3-phosphate dehydrogenase [NAD(+)], cytoplasmic (GPD1)
2. Linoleoyl-CoA + Glycerol 3-phosphate => Coenzyme A + LPA(18:2(9Z,12Z)/0:0); catalyst: Glycerol-3-phosphate acyltransferase 1, mitochondrial (GPAM)
3. Oleoyl-CoA + LPA(18:2(9Z,12Z)/0:0) => Coenzyme A + PA(18:2(9Z,12Z)/18:1(9Z)); catalyst: 1-acyl-sn-glycerol-3-phosphate acyltransferase epsilon (AGPAT5)
4. Cytidine triphosphate + PA(18:2(9Z,12Z)/18:1(9Z)) => CDP-DG(18:2(9Z,12Z)/18:1(9Z)) + Pyrophosphate; catalyst: Phosphatidate cytidylyltransferase 2 (CDS2); EC 2.7.7.41
5. CDP-DG(18:2(9Z,12Z)/18:1(9Z)) + Glycerol 3-phosphate => Cytidine monophosphate + PGP(18:2(9Z,12Z)/18:1(9Z)); catalyst: CDP-diacylglycerol--glycerol-3-phosphate 3-phosphatidyltransferase, mitochondrial (PGS1); EC 2.7.8.5
6. Water + PGP(18:2(9Z,12Z)/18:1(9Z)) => PG(18:2(9Z,12Z)/18:1(9Z)) + Phosphate; catalyst: Phosphatidylglycerophosphatase and protein-tyrosine phosphatase 1 (PTPMT1)
7. PG(18:2(9Z,12Z)/18:1(9Z)) + CDP-DG(22:5(4Z,7Z,10Z,13Z,16Z)/22:5(7Z,10Z,13Z,16Z,19Z)) => CL(18:2(9Z,12Z)/18:1(9Z)/22:5(4Z,7Z,10Z,13Z,16Z)/22:5(7Z,10Z,13Z,16Z,19Z)) + Cytidine monophosphate; catalyst: Cardiolipin synthase (CRLS1)

Linked pathways:
Glycolysis via Dihydroxyacetone phosphate

References:
PMID 16678169, PMID 21173190, PMID 22409430, PMID 18238778, PMID 16460752, PMID 24549054, PMID 7772607, PMID 14702039, PMID 17974005